AGORA2 Cutibacterium acnes HL036PA1: Alanine and aspartate metabolism
Organism: Cutibacterium acnes HL036PA1
12 reactions and 15 genes.

- L-alanine + H2O + NAD+ → H+ + NADH + Ammonium + Pyruvate in the cytosol. L-alanine dehydrogenase (EC 1.4.1.1), encoded by 765106.3.886.peg or 765106.3.1329.peg.
- L-glutamate + Pyruvate ⇌ 2-Oxoglutarate + D-alanine in the cytosol. D-alanine aminotransferase, no gene assigned.
- 2-Oxoglutarate + L-aspartate ⇌ L-glutamate + Oxaloacetate in the cytosol. Aspartate Transaminase (EC 2.6.1.1), encoded by 765106.3.1652.peg or 765106.3.1653.peg.
- 2 D-alanine + ATP → ADP + D-Alanyl-D-alanine + H+ + phosphate in the cytosol. D-alanine--D-alanine ligase (EC 6.3.2.4), no gene assigned.
- L-alanine ⇌ D-alanine in the cytosol. Alanine Racemase (EC 5.1.1.1), encoded by 765106.3.873.peg.
- N-acetyl-L-aspartate(2-) + H2O → Acetate + L-aspartate in the cytosol. N-Acetyl-L-Aspartate Amidohydrolase (EC 3.5.1.15), encoded by WP_002515543.1 or HMPREF9604_RS02885.
- L-aspartate + ATP + L-citrulline → AMP + N(omega)-(L-Arginino)succinate + H+ + Diphosphate in the cytosol. Argininosuccinate Synthase (EC 6.3.4.5), encoded by 765106.3.1043_23.peg.
- N(omega)-(L-Arginino)succinate ⇌ L-arginine + Fumarate in the cytosol. Argininosuccinate Lyase (EC 4.3.2.1), encoded by 765106.3.1167_25.peg or 765106.3.2156_26.peg.
- L-aspartate + ATP + L-glutamine + H2O → AMP + L-asparagine + L-glutamate + H+ + Diphosphate in the cytosol. Asparagine Synthase (Glutamine-Hydrolysing) (EC 6.3.5.4), no gene assigned.
- L-asparagine + H+ + Hydroxylamine ⇌ L-Aspartylhydroxamate + Ammonium in the cytosol. L-Asparagine:hydroxylamine gamma-aspartyltransferase, encoded by WP_002516561.1 or WP_032496889.1.
- L-asparagine + H2O → L-aspartate + Ammonium in the cytosol. L-Asparagine Amidohydrolase / Cyanoamino Acid Metabolism / Nitrogen Metabolism Ec:3.5.1.1 Ec:3.5.1.38, encoded by 765106.3.423_16.peg.
- L-aspartate → Fumarate + Ammonium in the cytosol. L-aspartase (EC 4.3.1.1), encoded by WP_002515727.1 or HMPREF9604_RS07905.

Genes: 765106.3.886.peg, 765106.3.1329.peg, 765106.3.873.peg, 765106.3.1167_25.peg, 765106.3.2156_26.peg, 765106.3.1043_23.peg, WP_002515727.1, HMPREF9604_RS07905, 765106.3.1652.peg, 765106.3.1653.peg, WP_002516561.1, WP_032496889.1, WP_002515543.1, HMPREF9604_RS02885, 765106.3.423_16.peg